A KEGG organism pathway
Organism: Acuticoccus sp. I52.16.1 (Prokaryotes > Bacteria > Alphaproteobacteria > Acuticoccus)
Derived from the reference map by orthology, which does not show that the pathway is active here.

Reaction sequence 1
Step 1: Pyruvate => (S)-2-Acetolactate. (S)-2-Acetolactate + CO2 <=> 2 Pyruvate (R00226, EC 2.2.1.6). Catalysed by acetolactate synthase I/II/III large subunit: MRB58_00970, MRB58_02475, MRB58_16125, MRB58_16175, MRB58_21410; acetolactate synthase I/III small subunit: ilvN (MRB58_16190).
Step 2: (S)-2-Acetolactate <=> 3-Hydroxy-3-methyl-2-oxobutanoic acid (R05071, EC 1.1.1.86). Catalysed by ketol-acid reductoisomerase: ilvC (MRB58_04330).
Step 3: 3-Hydroxy-3-methyl-2-oxobutanoic acid => (R)-2,3-Dihydroxy-3-methylbutanoate. (R)-2,3-Dihydroxy-3-methylbutanoate + NADP+ <=> 3-Hydroxy-3-methyl-2-oxobutanoic acid + NADPH + H+ (R04440, EC 1.1.1.86). Catalysed by ketol-acid reductoisomerase: ilvC.
  Alternative to steps 2-3: (S)-2-Acetolactate => (R)-2,3-Dihydroxy-3-methylbutanoate. (R)-2,3-Dihydroxy-3-methylbutanoate + NADP+ <=> (S)-2-Acetolactate + NADPH + H+ (R04439, EC 1.1.1.86). Catalysed by ketol-acid reductoisomerase: ilvC.
Step 4: (R)-2,3-Dihydroxy-3-methylbutanoate => 3-Methyl-2-oxobutanoic acid. (R)-2,3-Dihydroxy-3-methylbutanoate <=> 3-Methyl-2-oxobutanoic acid + H2O (R04441, EC 4.2.1.9). Catalysed by dihydroxy-acid dehydratase: ilvD (MRB58_22350).
Step 5: 3-Methyl-2-oxobutanoic acid <=> L-Valine. L-Valine + 2-Oxoglutarate <=> 3-Methyl-2-oxobutanoic acid + L-Glutamate (R01214, EC 2.6.1.42). Catalysed by branched-chain amino acid aminotransferase: MRB58_03770, MRB58_16030, MRB58_21320.
Step 6: New starting compound: 2-Oxobutanoate => (S)-2-Aceto-2-hydroxybutanoate. Pyruvate + 2-Oxobutanoate <=> (S)-2-Aceto-2-hydroxybutanoate + CO2 (R08648, EC 2.2.1.6). Catalysed by acetolactate synthase I/II/III large subunit: MRB58_00970, MRB58_02475, MRB58_16125, MRB58_16175, MRB58_21410; acetolactate synthase I/III small subunit: ilvN.
Step 7: (S)-2-Aceto-2-hydroxybutanoate <=> (R)-3-Hydroxy-3-methyl-2-oxopentanoate (R05069, EC 1.1.1.86). Catalysed by ketol-acid reductoisomerase: ilvC.
Step 8: (R)-3-Hydroxy-3-methyl-2-oxopentanoate => (R)-2,3-Dihydroxy-3-methylpentanoate. (R)-2,3-Dihydroxy-3-methylpentanoate + NADP+ <=> (R)-3-Hydroxy-3-methyl-2-oxopentanoate + NADPH + H+ (R05068, EC 1.1.1.86). Catalysed by ketol-acid reductoisomerase: ilvC.
Step 9: (R)-2,3-Dihydroxy-3-methylpentanoate => (S)-3-Methyl-2-oxopentanoic acid. (R)-2,3-Dihydroxy-3-methylpentanoate <=> (S)-3-Methyl-2-oxopentanoic acid + H2O (R05070, EC 4.2.1.9). Catalysed by dihydroxy-acid dehydratase: ilvD.
Step 10: (S)-3-Methyl-2-oxopentanoic acid <=> L-Isoleucine. L-Isoleucine + 2-Oxoglutarate <=> (S)-3-Methyl-2-oxopentanoic acid + L-Glutamate (R02199, EC 2.6.1.42). Catalysed by branched-chain amino acid aminotransferase: MRB58_03770, MRB58_16030, MRB58_21320.

Reaction sequence 2
Step 1: L-Aspartate => 4-Phospho-L-aspartate. ATP + L-Aspartate <=> ADP + 4-Phospho-L-aspartate (R00480, EC 2.7.2.4). Catalysed by aspartate kinase: MRB58_06485.
Step 2: 4-Phospho-L-aspartate => L-Aspartate 4-semialdehyde. L-Aspartate 4-semialdehyde + Orthophosphate + NADP+ <=> 4-Phospho-L-aspartate + NADPH + H+ (R02291, EC 1.2.1.11). Catalysed by aspartate-semialdehyde dehydrogenase: MRB58_10050.
Step 3: L-Aspartate 4-semialdehyde => (2S,4S)-4-Hydroxy-2,3,4,5-tetrahydrodipicolinate. L-Aspartate 4-semialdehyde + Pyruvate <=> (2S,4S)-4-Hydroxy-2,3,4,5-tetrahydrodipicolinate + H2O (R10147, EC 4.3.3.7). Catalysed by 4-hydroxy-tetrahydrodipicolinate synthase: MRB58_00010, MRB58_05280, MRB58_10385, dapA (MRB58_19550), MRB58_20355.
Step 4: (2S,4S)-4-Hydroxy-2,3,4,5-tetrahydrodipicolinate => 2,3,4,5-Tetrahydrodipicolinate. 2,3,4,5-Tetrahydrodipicolinate + NAD+ + H2O <=> (2S,4S)-4-Hydroxy-2,3,4,5-tetrahydrodipicolinate + NADH + H+ (R04198, EC 1.17.1.8). Catalysed by 4-hydroxy-tetrahydrodipicolinate reductase: dapB (MRB58_17355). Alternatively: 2,3,4,5-Tetrahydrodipicolinate + NADP+ + H2O <=> (2S,4S)-4-Hydroxy-2,3,4,5-tetrahydrodipicolinate + NADPH + H+ (R04199, EC 1.17.1.8). Catalysed by 4-hydroxy-tetrahydrodipicolinate reductase: dapB.
Step 5: 2,3,4,5-Tetrahydrodipicolinate => N-Succinyl-2-L-amino-6-oxoheptanedioate. Succinyl-CoA + 2,3,4,5-Tetrahydrodipicolinate + H2O <=> CoA + N-Succinyl-2-L-amino-6-oxoheptanedioate (R04365, EC 2.3.1.117). Catalysed by 2,3,4,5-tetrahydropyridine-2,6-dicarboxylate N-succinyltransferase: dapD (MRB58_15115).
Step 6: N-Succinyl-2-L-amino-6-oxoheptanedioate => N-Succinyl-LL-2,6-diaminoheptanedioate. N-Succinyl-LL-2,6-diaminoheptanedioate + 2-Oxoglutarate <=> N-Succinyl-2-L-amino-6-oxoheptanedioate + L-Glutamate (R04475, EC 2.6.1.17). Catalysed by acetylornithine/N-succinyldiaminopimelate aminotransferase: MRB58_12830.
Step 7: N-Succinyl-LL-2,6-diaminoheptanedioate => LL-2,6-Diaminoheptanedioate. N-Succinyl-LL-2,6-diaminoheptanedioate + H2O <=> Succinate + LL-2,6-Diaminoheptanedioate (R02734, EC 3.5.1.18). Catalysed by succinyl-diaminopimelate desuccinylase: dapE (MRB58_15105).
Step 8: LL-2,6-Diaminoheptanedioate <=> meso-2,6-Diaminoheptanedioate (R02735, EC 5.1.1.7). Catalysed by diaminopimelate epimerase: dapF (MRB58_09440).
Step 9: meso-2,6-Diaminoheptanedioate => L-Lysine. meso-2,6-Diaminoheptanedioate <=> L-Lysine + CO2 (R00451, EC 4.1.1.20). Catalysed by diaminopimelate decarboxylase: lysA (MRB58_07760).

Reaction sequence 3 (genes listed for only part of it)
Step 1: L-Aspartate => 4-Phospho-L-aspartate. Reaction R00480 (MRB58_06485), as in step 1 of reaction sequence 2.
Step 2: 4-Phospho-L-aspartate => L-Aspartate 4-semialdehyde. Reaction R02291 (MRB58_10050), as in step 2 of reaction sequence 2.
Step 3: L-Aspartate 4-semialdehyde => L-Homoserine. L-Homoserine + NAD+ <=> L-Aspartate 4-semialdehyde + NADH + H+ (R01773, EC 1.1.1.3). Catalysed by homoserine dehydrogenase: MRB58_14410. Alternatively: L-Homoserine + NADP+ <=> L-Aspartate 4-semialdehyde + NADPH + H+ (R01775, EC 1.1.1.3). Catalysed by homoserine dehydrogenase: MRB58_14410.
Step 4: L-Homoserine => O-Succinyl-L-homoserine. Succinyl-CoA + L-Homoserine <=> CoA + O-Succinyl-L-homoserine (R01777, EC 2.3.1.46). Catalysed by homoserine O-acetyltransferase/O-succinyltransferase: MRB58_07705, MRB58_20405.
Step 5: O-Succinyl-L-homoserine => L-Cystathionine. O-Succinyl-L-homoserine + L-Cysteine <=> L-Cystathionine + Succinate (R03260, EC 2.5.1.48). Catalysed by cystathionine gamma-synthase: MRB58_04740.
Step 6: From the product of step 3: L-Homoserine => O-Phospho-L-homoserine. ATP + L-Homoserine <=> ADP + O-Phospho-L-homoserine (R01771, EC 2.7.1.39). Catalysed by homoserine kinase type II: MRB58_19855.
Step 7: O-Phospho-L-homoserine => L-Cystathionine. Reaction R13363. No gene is listed for this step.
Step 8: L-Cystathionine => L-Homocysteine. L-Cystathionine + H2O <=> L-Homocysteine + Ammonia + Pyruvate (R01286, EC 4.4.1.13). Catalysed by cysteine-S-conjugate beta-lyase: metC (MRB58_00500).
Step 9: L-Homocysteine => L-Methionine. 5-Methyltetrahydrofolate + L-Homocysteine <=> Tetrahydrofolate + L-Methionine (R00946, EC 2.1.1.13). Catalysed by 5-methyltetrahydrofolate--homocysteine methyltransferase: metH (MRB58_09070).

Reaction sequence 4
Step 1: Phosphoenolpyruvate + D-Erythrose 4-phosphate => 2-Dehydro-3-deoxy-D-arabino-heptonate 7-phosphate. Phosphoenolpyruvate + D-Erythrose 4-phosphate + H2O <=> 2-Dehydro-3-deoxy-D-arabino-heptonate 7-phosphate + Orthophosphate (R01826, EC 2.5.1.54). Catalysed by 3-deoxy-7-phosphoheptulonate synthase: MRB58_17650.
Step 2: 2-Dehydro-3-deoxy-D-arabino-heptonate 7-phosphate => 3-Dehydroquinate. 2-Dehydro-3-deoxy-D-arabino-heptonate 7-phosphate <=> 3-Dehydroquinate + Orthophosphate (R03083, EC 4.2.3.4). Catalysed by 3-dehydroquinate synthase: aroB (MRB58_17565).
Step 3: 3-Dehydroquinate => 3-Dehydroshikimate. 3-Dehydroquinate <=> 3-Dehydroshikimate + H2O (R03084, EC 4.2.1.10). Catalysed by 3-dehydroquinate dehydratase II: MRB58_05630, MRB58_14045, aroQ (MRB58_16710).
Step 4: 3-Dehydroshikimate => Shikimate. Shikimate + NADP+ <=> 3-Dehydroshikimate + NADPH + H+ (R02413, EC 1.1.1.25). Catalysed by shikimate dehydrogenase: MRB58_09855.
Step 5: Shikimate => Shikimate 3-phosphate. ATP + Shikimate <=> ADP + Shikimate 3-phosphate (R02412, EC 2.7.1.71). Catalysed by shikimate kinase: MRB58_17570.
Step 6: Shikimate 3-phosphate => 5-O-(1-Carboxyvinyl)-3-phosphoshikimate. Phosphoenolpyruvate + Shikimate 3-phosphate <=> Orthophosphate + 5-O-(1-Carboxyvinyl)-3-phosphoshikimate (R03460, EC 2.5.1.19). Catalysed by 3-phosphoshikimate 1-carboxyvinyltransferase: aroA (MRB58_16980).
Step 7: 5-O-(1-Carboxyvinyl)-3-phosphoshikimate => Chorismate. 5-O-(1-Carboxyvinyl)-3-phosphoshikimate <=> Chorismate + Orthophosphate (R01714, EC 4.2.3.5). Catalysed by chorismate synthase: aroC (MRB58_14320).

Reaction sequence 5
Step 1: L-Glutamate => N-Acetyl-L-glutamate. Acetyl-CoA + L-Glutamate <=> CoA + N-Acetyl-L-glutamate (R00259, EC 2.3.1.1). Catalysed by glutamate N-acetyltransferase / amino-acid N-acetyltransferase: argJ (MRB58_15245).
Step 2: N-Acetyl-L-glutamate => N-Acetyl-L-glutamate 5-phosphate. ATP + N-Acetyl-L-glutamate <=> ADP + N-Acetyl-L-glutamate 5-phosphate (R02649, EC 2.7.2.8). Catalysed by acetylglutamate kinase: argB (MRB58_15125).
Step 3: N-Acetyl-L-glutamate 5-phosphate => N-Acetyl-L-glutamate 5-semialdehyde. N-Acetyl-L-glutamate 5-semialdehyde + Orthophosphate + NADP+ <=> N-Acetyl-L-glutamate 5-phosphate + NADPH + H+ (R03443, EC 1.2.1.38). Catalysed by N-acetyl-gamma-glutamyl-phosphate reductase: argC (MRB58_14380).
Step 4: N-Acetyl-L-glutamate 5-semialdehyde => N-Acetylornithine. N-Acetylornithine + 2-Oxoglutarate <=> N-Acetyl-L-glutamate 5-semialdehyde + L-Glutamate (R02283, EC 2.6.1.11). Catalysed by acetylornithine/N-succinyldiaminopimelate aminotransferase: MRB58_12830.
Step 5: N-Acetylornithine => L-Ornithine. N-Acetylornithine + H2O <=> Acetate + L-Ornithine (R00669, EC 3.5.1.16). Catalysed by acetylornithine deacetylase: argE (MRB58_06165), MRB58_11915, argE (MRB58_13995), argE (MRB58_24360). Alternatively: N-Acetylornithine + L-Glutamate <=> L-Ornithine + N-Acetyl-L-glutamate (R02282, EC 2.3.1.35). Catalysed by glutamate N-acetyltransferase / amino-acid N-acetyltransferase: argJ.

Reaction sequence 6
Step 1: Glycerone phosphate <=> D-Glyceraldehyde 3-phosphate. D-Glyceraldehyde 3-phosphate <=> Glycerone phosphate (R01015, EC 5.3.1.1). Catalysed by triosephosphate isomerase (TIM): tpiA (MRB58_15525).
Step 2: D-Glyceraldehyde 3-phosphate <=> 3-Phospho-D-glyceroyl phosphate. D-Glyceraldehyde 3-phosphate + Orthophosphate + NAD+ <=> 3-Phospho-D-glyceroyl phosphate + NADH + H+ (R01061, EC 1.2.1.12). Catalysed by glyceraldehyde 3-phosphate dehydrogenase (phosphorylating): gap (MRB58_18095).
Step 3: 3-Phospho-D-glyceroyl phosphate <=> 3-Phospho-D-glycerate. ATP + 3-Phospho-D-glycerate <=> ADP + 3-Phospho-D-glyceroyl phosphate (R01512, EC 2.7.2.3). Catalysed by phosphoglycerate kinase: MRB58_18130.
Step 4: 3-Phospho-D-glycerate <=> 2-Phospho-D-glycerate. 2-Phospho-D-glycerate <=> 3-Phospho-D-glycerate (R01518, EC 5.4.2.12). Catalysed by 2,3-bisphosphoglycerate-independent phosphoglycerate mutase: gpmI (MRB58_00670).
Step 5: 2-Phospho-D-glycerate <=> Phosphoenolpyruvate. 2-Phospho-D-glycerate <=> Phosphoenolpyruvate + H2O (R00658, EC 4.2.1.11). Catalysed by enolase 1/2/3: eno (MRB58_19160).
Step 6: Phosphoenolpyruvate => Pyruvate. ATP + Pyruvate <=> ADP + Phosphoenolpyruvate (R00200, EC 2.7.1.40). Catalysed by pyruvate kinase: pyk (MRB58_05925), pyk (MRB58_06980).

Reaction sequence 7
Step 1: D-Fructose 6-phosphate + D-Glyceraldehyde 3-phosphate <=> D-Erythrose 4-phosphate + D-Xylulose 5-phosphate (R01067, EC 2.2.1.1). Catalysed by transketolase: tkt (MRB58_12005), MRB58_12040, MRB58_12045, tkt (MRB58_18020).
Step 2: D-Erythrose 4-phosphate + D-Fructose 6-phosphate <=> Sedoheptulose 7-phosphate + D-Glyceraldehyde 3-phosphate. Sedoheptulose 7-phosphate + D-Glyceraldehyde 3-phosphate <=> D-Erythrose 4-phosphate + D-Fructose 6-phosphate (R08575, EC 2.2.1.2). Catalysed by transaldolase: fsa (MRB58_13440).
Step 3: Sedoheptulose 7-phosphate + D-Glyceraldehyde 3-phosphate <=> D-Ribose 5-phosphate + D-Xylulose 5-phosphate (R01641, EC 2.2.1.1). Catalysed by transketolase: tkt, MRB58_12040, MRB58_12045.
Step 4: D-Xylulose 5-phosphate <=> D-Ribulose 5-phosphate. D-Ribulose 5-phosphate <=> D-Xylulose 5-phosphate (R01529, EC 5.1.3.1). Catalysed by ribulose-phosphate 3-epimerase: rpe (MRB58_20740).
Step 5: D-Ribulose 5-phosphate <=> D-Ribose 5-phosphate. D-Ribose 5-phosphate <=> D-Ribulose 5-phosphate (R01056, EC 5.3.1.6). Catalysed by ribose 5-phosphate isomerase A: rpiA (MRB58_00100).

Reaction sequence 8
Step 1: 3-Phospho-D-glycerate <=> 3-Phosphonooxypyruvate. 3-Phospho-D-glycerate + NAD+ <=> 3-Phosphonooxypyruvate + NADH + H+ (R01513, EC 1.1.1.95). Catalysed by D-3-phosphoglycerate dehydrogenase / 2-oxoglutarate reductase: MRB58_06215, serA (MRB58_13770), MRB58_24565.
Step 2: 3-Phosphonooxypyruvate <=> O-Phospho-L-serine. O-Phospho-L-serine + 2-Oxoglutarate <=> 3-Phosphonooxypyruvate + L-Glutamate (R04173, EC 2.6.1.52). Catalysed by phosphoserine aminotransferase: MRB58_13775.
Step 3: O-Phospho-L-serine => L-Serine. O-Phospho-L-serine + H2O <=> L-Serine + Orthophosphate (R00582, EC 3.1.3.3). Catalysed by phosphoserine phosphatase: serB (MRB58_16165).

Reaction sequence 9
Step 1: Oxaloacetate + Acetyl-CoA => Citrate. Citrate + CoA <=> Acetyl-CoA + H2O + Oxaloacetate (R00351, EC 2.3.3.1). Catalysed by citrate synthase: gltA (MRB58_00880).
Step 2: Citrate => Isocitrate. Citrate <=> cis-Aconitate + H2O (R01325, EC 4.2.1.3). Catalysed by aconitate hydratase: acnA (MRB58_16405). Then: Isocitrate <=> cis-Aconitate + H2O (R01900, EC 4.2.1.3). Catalysed by aconitate hydratase: acnA. Alternatively: Citrate <=> Isocitrate (R01324, EC 4.2.1.3). Catalysed by aconitate hydratase: acnA.
Step 3: Isocitrate => 2-Oxoglutarate. Isocitrate + NADP+ <=> Oxalosuccinate + NADPH + H+ (R01899, EC 1.1.1.42). Catalysed by isocitrate dehydrogenase: MRB58_02685. Then: Oxalosuccinate <=> 2-Oxoglutarate + CO2 (R00268, EC 1.1.1.42). Catalysed by isocitrate dehydrogenase: MRB58_02685. Alternatively: Isocitrate + NADP+ <=> 2-Oxoglutarate + CO2 + NADPH + H+ (R00267, EC 1.1.1.42). Catalysed by isocitrate dehydrogenase: MRB58_02685.

Reaction sequence 10
Step 1: L-Glutamate => L-Glutamyl 5-phosphate. ATP + L-Glutamate <=> ADP + L-Glutamyl 5-phosphate (R00239, EC 2.7.2.11). Catalysed by glutamate 5-kinase: proB (MRB58_21830).
Step 2: L-Glutamyl 5-phosphate => L-Glutamate 5-semialdehyde. L-Glutamate 5-semialdehyde + Orthophosphate + NADP+ <=> L-Glutamyl 5-phosphate + NADPH + H+ (R03313, EC 1.2.1.41). Catalysed by glutamate-5-semialdehyde dehydrogenase: MRB58_21835.
Step 3: L-Glutamate 5-semialdehyde => (S)-1-Pyrroline-5-carboxylate. L-Glutamate 5-semialdehyde <=> (S)-1-Pyrroline-5-carboxylate + H2O (R03314). Non-enzymatic.
Step 4: (S)-1-Pyrroline-5-carboxylate => L-Proline. L-Proline + NADP+ <=> (S)-1-Pyrroline-5-carboxylate + NADPH + H+ (R01251, EC 1.5.1.2). Catalysed by pyrroline-5-carboxylate reductase: proC (MRB58_18790).

Reaction sequence 11
Step 1: D-Fructose 6-phosphate <=> D-arabino-Hex-3-ulose 6-phosphate. D-arabino-Hex-3-ulose 6-phosphate <=> D-Fructose 6-phosphate (R05339, EC 5.3.1.27). Catalysed by 3-hexulose-6-phosphate synthase / 6-phospho-3-hexuloisomerase: MRB58_00780.
Step 2: D-arabino-Hex-3-ulose 6-phosphate <=> D-Ribulose 5-phosphate. D-Ribulose 5-phosphate + Formaldehyde <=> D-arabino-Hex-3-ulose 6-phosphate (R05338, EC 4.1.2.43). Catalysed by 3-hexulose-6-phosphate synthase / 6-phospho-3-hexuloisomerase: MRB58_00780.
Step 3: D-Ribulose 5-phosphate <=> D-Ribose 5-phosphate. Reaction R01056 (rpiA), as in step 5 of reaction sequence 7.

Reaction sequence 12
Step 1: Carbamoyl phosphate + L-Ornithine => L-Citrulline. Carbamoyl phosphate + L-Ornithine <=> Orthophosphate + L-Citrulline (R01398, EC 2.1.3.3). Catalysed by ornithine carbamoyltransferase: argF (MRB58_12835).
Step 2: L-Citrulline + L-Aspartate => N-(L-Arginino)succinate. ATP + L-Citrulline + L-Aspartate <=> AMP + Diphosphate + N-(L-Arginino)succinate (R01954, EC 6.3.4.5). Catalysed by argininosuccinate synthase: MRB58_12990.
Step 3: N-(L-Arginino)succinate => L-Arginine + Fumarate. N-(L-Arginino)succinate <=> Fumarate + L-Arginine (R01086, EC 4.3.2.1). Catalysed by argininosuccinate lyase: argH (MRB58_07770).

Reaction sequence 13
Step 1: L-Serine => O-Acetyl-L-serine. L-Serine + Acetyl-CoA <=> O-Acetyl-L-serine + CoA (R00586, EC 2.3.1.30). Catalysed by serine O-acetyltransferase: cysE (MRB58_14835).
Step 2: O-Acetyl-L-serine + Hydrogen sulfide => L-Cysteine. O-Acetyl-L-serine + Hydrogen sulfide <=> L-Cysteine + Acetate (R00897, EC 2.5.1.47). Catalysed by cysteine synthase: MRB58_05805, MRB58_16820.

Reaction sequence 14 (genes listed for only part of it)
Step 1: 5-Phospho-alpha-D-ribose 1-diphosphate => 1-(5-Phospho-D-ribosyl)-ATP. 1-(5-Phospho-D-ribosyl)-ATP + Diphosphate <=> ATP + 5-Phospho-alpha-D-ribose 1-diphosphate (R01071, EC 2.4.2.17). Catalysed by ATP phosphoribosyltransferase: hisG (MRB58_06940); ATP phosphoribosyltransferase regulatory subunit: MRB58_06935.
Step 2: 1-(5-Phospho-D-ribosyl)-ATP => Phosphoribosyl-AMP. 1-(5-Phospho-D-ribosyl)-ATP + H2O <=> Phosphoribosyl-AMP + Diphosphate (R04035, EC 3.6.1.31). Catalysed by phosphoribosyl-ATP pyrophosphohydrolase: MRB58_10120.
Step 3: Phosphoribosyl-AMP => 5-(5-Phospho-D-ribosylaminoformimino)-1-(5-phosphoribosyl)-imidazole-4-carboxamide. Phosphoribosyl-AMP + H2O <=> 5-(5-Phospho-D-ribosylaminoformimino)-1-(5-phosphoribosyl)-imidazole-4-carboxamide (R04037, EC 3.5.4.19). Catalysed by phosphoribosyl-AMP cyclohydrolase: hisI (MRB58_18250).
Step 4: 5-(5-Phospho-D-ribosylaminoformimino)-1-(5-phosphoribosyl)-imidazole-4-carboxamide <=> N-(5'-Phospho-D-1'-ribulosylformimino)-5-amino-1-(5''-phospho-D-ribosyl)-4-imidazolecarboxamide (R04640, EC 5.3.1.16). Catalysed by phosphoribosylformimino-5-aminoimidazole carboxamide ribotide isomerase: hisA (MRB58_10130).
Step 5: N-(5'-Phospho-D-1'-ribulosylformimino)-5-amino-1-(5''-phospho-D-ribosyl)-4-imidazolecarboxamide => D-erythro-1-(Imidazol-4-yl)glycerol 3-phosphate. N-(5'-Phospho-D-1'-ribulosylformimino)-5-amino-1-(5''-phospho-D-ribosyl)-4-imidazolecarboxamide + L-Glutamine <=> D-erythro-1-(Imidazol-4-yl)glycerol 3-phosphate + 1-(5'-Phosphoribosyl)-5-amino-4-imidazolecarboxamide + L-Glutamate (R04558, EC 4.3.2.10). Catalysed by imidazole glycerol-phosphate synthase subunit HisF: hisF (MRB58_10125); imidazole glycerol-phosphate synthase subunit HisH: hisH (MRB58_10135).
Step 6: D-erythro-1-(Imidazol-4-yl)glycerol 3-phosphate => 3-(Imidazol-4-yl)-2-oxopropyl phosphate. D-erythro-1-(Imidazol-4-yl)glycerol 3-phosphate <=> 3-(Imidazol-4-yl)-2-oxopropyl phosphate + H2O (R03457, EC 4.2.1.19). Catalysed by imidazoleglycerol-phosphate dehydratase: hisB (MRB58_10145).
Step 7: 3-(Imidazol-4-yl)-2-oxopropyl phosphate => L-Histidinol phosphate. L-Histidinol phosphate + 2-Oxoglutarate <=> 3-(Imidazol-4-yl)-2-oxopropyl phosphate + L-Glutamate (R03243, EC 2.6.1.9). Catalysed by histidinol-phosphate aminotransferase: hisC (MRB58_07715), MRB58_08955, hisC (MRB58_14670).
Step 8: L-Histidinol phosphate => L-Histidinol. Reaction R03013. No gene is listed for this step.
Step 9: L-Histidinol => L-Histidinal. L-Histidinol + NAD+ <=> L-Histidinal + NADH + H+ (R03012, EC 1.1.1.23). Catalysed by histidinol dehydrogenase: hisD (MRB58_12545), hisD (MRB58_13540).
Step 10: L-Histidinal => L-Histidine. L-Histidinal + H2O + NAD+ <=> L-Histidine + NADH + H+ (R01163, EC 1.1.1.23). Catalysed by histidinol dehydrogenase: hisD.

Reaction sequence 15 (genes listed for only part of it)
Step 1: Chorismate => Anthranilate. Chorismate + Ammonia <=> Anthranilate + Pyruvate + H2O (R00985, EC 4.1.3.27). Catalysed by anthranilate synthase: MRB58_20215. Alternatively: Chorismate + L-Glutamine <=> Anthranilate + Pyruvate + L-Glutamate (R00986, EC 4.1.3.27). Catalysed by anthranilate synthase: MRB58_20215.
Step 2: Anthranilate => N-(5-Phospho-D-ribosyl)anthranilate. N-(5-Phospho-D-ribosyl)anthranilate + Diphosphate <=> Anthranilate + 5-Phospho-alpha-D-ribose 1-diphosphate (R01073, EC 2.4.2.18). Catalysed by anthranilate phosphoribosyltransferase: trpD (MRB58_15515).
Step 3: N-(5-Phospho-D-ribosyl)anthranilate <=> 1-(2-Carboxyphenylamino)-1-deoxy-D-ribulose 5-phosphate (R03509, EC 5.3.1.24). Catalysed by phosphoribosylanthranilate isomerase: MRB58_01830, MRB58_16255.
Step 4: 1-(2-Carboxyphenylamino)-1-deoxy-D-ribulose 5-phosphate => Indoleglycerol phosphate. Reaction R03508. No gene is listed for this step.
Step 5: Indoleglycerol phosphate => L-Tryptophan. L-Serine + Indoleglycerol phosphate <=> L-Tryptophan + D-Glyceraldehyde 3-phosphate + H2O (R02722, EC 4.2.1.20). Catalysed by tryptophan synthase alpha chain: trpA (MRB58_16280); tryptophan synthase beta chain: trpB (MRB58_16270).

Reaction sequence 16 (genes listed for only part of it)
Step 1: Pyruvate => (R)-2-Methylmalate. Reaction R07399. No gene is listed for this step.
Step 2: (R)-2-Methylmalate => 2-Methylmaleate. (R)-2-Methylmalate <=> 2-Methylmaleate + H2O (R03896, EC 4.2.1.35). Catalysed by 3-isopropylmalate/(R)-2-methylmalate dehydratase large subunit: MRB58_04100, leuC (MRB58_07855), leuC (MRB58_08170); 3-isopropylmalate/(R)-2-methylmalate dehydratase small subunit: MRB58_04095, leuD (MRB58_08175), leuD (MRB58_18030).
Step 3: 2-Methylmaleate => D-erythro-3-Methylmalate. 2-Methylmaleate + H2O <=> D-erythro-3-Methylmalate (R03898, EC 4.2.1.35). Catalysed by 3-isopropylmalate/(R)-2-methylmalate dehydratase large subunit: MRB58_04100, leuC; 3-isopropylmalate/(R)-2-methylmalate dehydratase small subunit: MRB58_04095, leuD.
Step 4: D-erythro-3-Methylmalate => 2-Oxobutanoate. 2-Oxobutanoate + CO2 + NADH + H+ <=> D-erythro-3-Methylmalate + NAD+ (R00994, EC 1.1.1.85). Catalysed by 3-isopropylmalate dehydrogenase: MRB58_05570, MRB58_05615, leuB (MRB58_10080).

Further reactions
  N-Acetyl-L-citrulline => L-Citrulline. N-Acetyl-L-citrulline + H2O <=> Acetate + L-Citrulline (R09107, EC 3.5.1.16). Catalysed by acetylornithine deacetylase: argE, MRB58_11915.
  L-Threonine => 2-Oxobutanoate. L-Threonine <=> 2-Oxobutanoate + Ammonia (R00996, EC 4.3.1.19). Catalysed by threonine dehydratase: MRB58_00475, MRB58_10090, eutB (MRB58_12650), ilvA (MRB58_17125), MRB58_18385.
  L-Methionine => S-Adenosyl-L-methionine. Orthophosphate + Diphosphate + S-Adenosyl-L-methionine <=> ATP + L-Methionine + H2O (R00177, EC 2.5.1.6). Catalysed by S-adenosylmethionine synthetase: metK (MRB58_17320).
  S-Adenosyl-L-homocysteine => S-Ribosyl-L-homocysteine. S-Adenosyl-L-homocysteine + H2O <=> S-Ribosyl-L-homocysteine + Adenine (R00194, EC 3.2.2.9). Catalysed by adenosylhomocysteine nucleosidase: MRB58_02800.
  L-Arginine => L-Ornithine + Urea. L-Arginine + H2O <=> L-Ornithine + Urea (R00551, EC 3.5.3.1). Catalysed by arginase: rocF (MRB58_17150).
  O-Phospho-L-homoserine => L-Threonine. O-Phospho-L-homoserine + H2O <=> L-Threonine + Orthophosphate (R01466, EC 4.2.3.1). Catalysed by threonine synthase: thrC (MRB58_16105).
  D-Fructose 1,6-bisphosphate <=> D-Glyceraldehyde 3-phosphate. D-Fructose 1,6-bisphosphate <=> Glycerone phosphate + D-Glyceraldehyde 3-phosphate (R01068, EC 4.1.2.13). Catalysed by fructose-bisphosphate aldolase, class I: MRB58_18135.
  Prephenate => Phenylpyruvate. Prephenate <=> Phenylpyruvate + H2O + CO2 (R01373, EC 4.2.1.51). Catalysed by prephenate dehydratase: MRB58_13065.
  Phenylpyruvate => L-Phenylalanine. L-Phenylalanine + 2-Oxoglutarate <=> Phenylpyruvate + L-Glutamate (R00694, EC 2.6.1.1, 2.6.1.9). Catalysed by aspartate aminotransferase: MRB58_10205; histidinol-phosphate aminotransferase: hisC, MRB58_08955.
  Prephenate => 3-(4-Hydroxyphenyl)pyruvate. Prephenate + NAD+ <=> 3-(4-Hydroxyphenyl)pyruvate + CO2 + NADH + H+ (R01728, EC 1.3.1.12). Catalysed by cyclohexadieny/prephenate dehydrogenase: MRB58_07720.
  3-(4-Hydroxyphenyl)pyruvate => L-Tyrosine. L-Tyrosine + 2-Oxoglutarate <=> 3-(4-Hydroxyphenyl)pyruvate + L-Glutamate (R00734, EC 2.6.1.1, 2.6.1.9). Catalysed by aspartate aminotransferase: MRB58_10205; histidinol-phosphate aminotransferase: hisC, MRB58_08955.
  L-Arogenate => L-Tyrosine. L-Arogenate + NAD+ <=> L-Tyrosine + CO2 + NADH + H+ (R00732, EC 1.3.1.43). Catalysed by cyclohexadieny/prephenate dehydrogenase: MRB58_07720.
  L-Arogenate => L-Phenylalanine. L-Arogenate <=> L-Phenylalanine + H2O + CO2 (R00691, EC 4.2.1.51). Catalysed by prephenate dehydratase: MRB58_13065.
  D-Ribose 5-phosphate => 5-Phospho-alpha-D-ribose 1-diphosphate. ATP + D-Ribose 5-phosphate <=> AMP + 5-Phospho-alpha-D-ribose 1-diphosphate (R01049, EC 2.7.6.1). Catalysed by ribose-phosphate pyrophosphokinase: MRB58_18750.
  3-Methyl-2-oxobutanoic acid => alpha-Isopropylmalate. alpha-Isopropylmalate + CoA <=> Acetyl-CoA + 3-Methyl-2-oxobutanoic acid + H2O (R01213, EC 2.3.3.13). Catalysed by 2-isopropylmalate synthase: MRB58_05465.
  alpha-Isopropylmalate => (2R,3S)-3-Isopropylmalate. (2R,3S)-3-Isopropylmalate <=> alpha-Isopropylmalate (R10170, EC 4.2.1.33). Catalysed by 3-isopropylmalate/(R)-2-methylmalate dehydratase large subunit: MRB58_04100, leuC; 3-isopropylmalate/(R)-2-methylmalate dehydratase small subunit: MRB58_04095, leuD.
  (2R,3S)-3-Isopropylmalate => 4-Methyl-2-oxopentanoate. (2R,3S)-3-Isopropylmalate + NAD+ <=> 4-Methyl-2-oxopentanoate + CO2 + NADH + H+ (R10052, EC 1.1.1.85). Catalysed by 3-isopropylmalate dehydrogenase: MRB58_05570, MRB58_05615, leuB.
  L-Aspartate <=> Oxaloacetate. L-Aspartate + 2-Oxoglutarate <=> Oxaloacetate + L-Glutamate (R00355, EC 2.6.1.1). Catalysed by aspartate aminotransferase: MRB58_10205.
  L-Aspartate => L-Asparagine. ATP + L-Aspartate + L-Glutamine + H2O <=> AMP + Diphosphate + L-Asparagine + L-Glutamate (R00578, EC 6.3.5.4). Catalysed by asparagine synthase (glutamine-hydrolysing): MRB58_18545.
  L-Glutamate => L-Glutamine. ATP + L-Glutamate + Ammonia <=> ADP + Orthophosphate + L-Glutamine (R00253, EC 6.3.1.2). Catalysed by glutamine synthetase: MRB58_08505, MRB58_09765, MRB58_13665, glnT (MRB58_18935), glnA (MRB58_22150).
  L-Glutamine => L-Glutamate. 2 L-Glutamate + NADP+ <=> L-Glutamine + 2-Oxoglutarate + NADPH + H+ (R00114, EC 1.4.1.13). Catalysed by glutamate synthase (NADPH) large chain: gltB (MRB58_02810); glutamate synthase (NADPH) small chain: MRB58_02790.
  L-Threonine <=> Glycine. L-Threonine <=> Glycine + Acetaldehyde (R00751, EC 4.1.2.48). Catalysed by threonine aldolase: MRB58_21690, MRB58_23800.
  Glycine <=> L-Serine. 5,10-Methylenetetrahydrofolate + Glycine + H2O <=> Tetrahydrofolate + L-Serine (R00945, EC 2.1.2.1). Catalysed by glycine hydroxymethyltransferase: MRB58_18420.
  L-Serine => Pyruvate. L-Serine <=> Pyruvate + Ammonia (R00220, EC 4.3.1.19). Catalysed by threonine dehydratase: MRB58_00475, MRB58_10090, eutB, ilvA, MRB58_18385.
  (S)-1-Pyrroline-5-carboxylate => L-Proline. L-Proline + NAD+ <=> (S)-1-Pyrroline-5-carboxylate + NADH + H+ (R01248, EC 1.5.1.2). Catalysed by pyrroline-5-carboxylate reductase: proC.
  O-Phospho-L-serine => L-Cysteine. O-Phospho-L-serine + Hydrogen sulfide <=> L-Cysteine + Orthophosphate (R07274, EC 2.5.1.47). Catalysed by cysteine synthase: MRB58_05805, MRB58_16820.
  L-Histidinol => L-Histidine. L-Histidinol + 2 NAD+ + H2O <=> L-Histidine + 2 NADH + 2 H+ (R01158, EC 1.1.1.23). Catalysed by histidinol dehydrogenase: hisD.
  L-Leucine <=> 4-Methyl-2-oxopentanoate. L-Leucine + 2-Oxoglutarate <=> 4-Methyl-2-oxopentanoate + L-Glutamate (R01090, EC 2.6.1.42). Catalysed by branched-chain amino acid aminotransferase: MRB58_03770, MRB58_16030, MRB58_21320.

Name of this pathway: Biosynthesis of amino acids - Acuticoccus sp. I52.16.1
KEGG pathway acut01230
Class: Pathway map

This map presents a modular architecture of the biosynthesis pathways of twenty amino acids, which may be viewed as consisting of the core part and its extensions. The core part is the KEGG module for conversion of three-carbon compounds from glyceraldehyde-3P to pyruvate, together with the pathways around serine and glycine. This KEGG module is the most conserved one in the KEGG MODULE database and is found in almost all the completely sequenced genomes. The extensions are the pathways containing the reaction modules RM001, RM033, RM032, and RM002 for biosynthesis of branched-chain amino acids (left) and basic amino acids (bottom), and the pathways for biosynthesis of histidine and aromatic amino acids (top right). It is interesting to note that the so-called essential amino acids that cannot be synthesized in human and other organisms generally appear in these extensions. Furthermore, the bottom extension of basic amino acids appears to be most divergent containing multiple pathways for lysine biosynthesis and multiple gene sets for arginine biosynthesis.

Modules complete in this genome
  Valine/isoleucine biosynthesis, pyruvate => valine / 2-oxobutanoate => isoleucine (M00019)
  Serine biosynthesis, glycerate-3P => serine (M00020)
  Cysteine biosynthesis, serine => cysteine (M00021)
  Shikimate pathway, phosphoenolpyruvate + erythrose-4P => chorismate (M00022)
  Ornithine biosynthesis, glutamate => ornithine (M00028)
  Citrate cycle, first carbon oxidation, oxaloacetate => 2-oxoglutarate (M00010)
  Glycolysis, core module involving three-carbon compounds (M00002)
  PRPP biosynthesis, ribose-5P => PRPP (M00005)
  Pentose phosphate pathway, non-oxidative phase, fructose-6P => ribose-5P (M00007)
  Proline biosynthesis, glutamate => proline (M00015)
  Lysine biosynthesis, succinyl-DAP pathway, aspartate => lysine (M00016)
  Methionine biosynthesis, aspartate => homoserine => methionine (M00017)
  Threonine biosynthesis, aspartate => homoserine => threonine (M00018)
  Isoleucine biosynthesis, threonine => 2-oxobutanoate => isoleucine (M00570)
  Pentose phosphate pathway, archaea, fructose-6P => ribose-5P (M00580)
  Leucine biosynthesis, 2-oxoisovalerate => 2-oxoisocaproate (M00432)
  Arginine biosynthesis, ornithine => arginine (M00844)
